Organism: Bos taurus
Category: Metabolic
Propagated by homology from PW037767

Reactions among these elements
1. Dihydroxyacetone phosphate + NADH => Glycerol 3-phosphate + NAD; enzyme: Glycerol-3-phosphate dehydrogenase [NAD(+)], cytoplasmic (GPD1)
2. Erucoyl-CoA + Glycerol 3-phosphate => Coenzyme A + LysoPA(22:1(13Z)/0:0); enzyme: Glycerol-3-phosphate acyltransferase (GNPAT)
3. LysoPA(22:1(13Z)/0:0) + Eicosadienoyl-CoA => Coenzyme A + PA(22:1(13Z)/20:2(11Z,14Z)); enzyme: 1-Acyl-sn-glycerol-3-phosphate acyltransferase
4. PA(22:1(13Z)/20:2(11Z,14Z)) + Water => DG(22:1(13Z)/20:2(11Z,14Z)/0:0) + Phosphate; enzyme: Phosphatidate phosphatase
5. DG(22:1(13Z)/20:2(11Z,14Z)/0:0) + Erucoyl-CoA => TG(22:1(13Z)/20:2(11Z,14Z)/22:1(13Z)) + Coenzyme A; enzyme: Diacylglycerol O-acyltransferase

Proteins
Glycerol-3-phosphate dehydrogenase [NAD(+)], cytoplasmic (GPD1, Q5EA88)

Metabolites
Coenzyme A; DG(22:1(13Z)/20:2(11Z,14Z)/0:0); Dihydroxyacetone phosphate; Eicosadienoyl-CoA; Erucoyl-CoA; Glycerol 3-phosphate; Hydrogen Ion; LysoPA(22:1(13Z)/0:0); NAD; NADH; PA(22:1(13Z)/20:2(11Z,14Z)); Phosphate; TG(22:1(13Z)/20:2(11Z,14Z)/22:1(13Z)); Water

Description
A triglyceride (TG, triacylglycerol, TAG, or triacylglyceride) is an ester derived from glycerol and three fatty acids. Triglycerides are the main constituents of body fat in humans and other animals, as well as vegetable fat. They are also present in the blood to enable the bidirectional transference of adipose fat and blood glucose from the liver, and are a major component of human skin oils. (Wikipedia) De novo biosynthesis of triglycerides is also known as the phosphatidic acid pathway, and it is mainly associated with the liver and adipose tissue. All membrane-localized enzymes are coloured dark green in the image. First, dihydroxyacetone phosphate (or glycerone phosphate) from glycolysis is used by the cytosolic enzyme glycerol-3-phosphate dehydrogenase [NAD(+)] to synthesize sn-glycerol 3-phosphate. Second, the mitochondrial outer membrane enzyme glycerol-3-phosphate acyltransferase esterifies an acyl-group to the sn-1 position of sn-glycerol 3-phosphate to form 1-acyl-sn-glycerol 3-phosphate (lysophosphatidic acid or LPA). The next three steps are localized to the endoplasmic reticulum membrane. The enzyme 1-acyl-sn-glycerol-3-phosphate acyltransferase converts LPA into phosphatidic acid (1,2-diacyl-sn-glycerol 3-phosphate) by esterifying an acyl-group to the sn-2 position of the glycerol backbone. Next, magnesium-dependent phosphatidate phosphatase catalyzes the conversion of phosphatidic acid into diacylglycerol. Last, the enzyme diacylglycerol O-acyltransferase synthesizes triacylglycerol from diacylglycerol and a fatty acyl-CoA.

Pathway: De Novo Triacylglycerol Biosynthesis TG(22:1(13Z)/20:2(11Z,14Z)/22:1(13Z)) (PW163416)